One subsystem of Gut microbiome atlas model msp_0087, a genome-scale metabolic model of Lachnospira pectinoschiza (metagenomic species pangenome msp_0087): 6 reactions.
The model file names no subsystems; reactions are grouped by the subsystem or pathway that their identifiers have in BiGG, VMH, KEGG or MetaCyc, so a group may be only a fragment of its pathway.

- H2O + 3-phosphoadenylylsulfate → Phosphate + H+ + APS in the cytosol. 3'-Phospho-5'-adenylyl sulfate 3'(2')-phosphohydrolase (EC 3.1.3.7), no gene assigned.
- APS + FADH2 → FAD + AMP + Sulfite in the cytosol. AMP,sulfite:(FAD) oxidoreductase (EC 1.8.99.2), no gene assigned.
- 3 NADPH + 4 H+ + Sulfite → 3 H2O + 3 NADP + H2S in the cytosol. hydrogen-sulfide:NADP+ oxidoreductase (EC 1.8.1.2, 1.8.2.2), no gene assigned.
- 6 H+ + Sulfite + 6 Reducedferredoxin → 3 H2O + H2S + 6 Oxidizedferredoxin in the cytosol. Hydrogen-sulfide:ferredoxin oxidoreductase (EC 1.8.7.1), no gene assigned.
- H2O + O2 + S → H+ + Sulfite in the cytosol. Sulfur:oxygen oxidoreductase (EC 1.13.11.18), no gene assigned.
- 3-phosphoadenylylsulfate + trdrd → Adenosine 3-5-bisphosphate + Sulfite + trdox in the cytosol. adenosine 3',5'-bisphosphate,sulfite:oxidized-thioredoxin oxidoreductase (EC 1.8.4.8), no gene assigned.

Subsystem: Sulfur metabolism